phaeogem Ectocarpus sp3 FEMALE: 24-epi-campesterol, fucosterol, and clionasterol biosynthesis (diatoms)
Organism: Ectocarpus
10 reactions and 10 genes.

reaction | equation | compartment | EC | gene rule | PMID
CYCLOEUCALENOL-CYCLOISOMERASE-RXN: Cycloeucalenol lyase (cyclopropane-decyclizing) | cycloeucalenol → obtusifoliol | cytosol | - | Ecto_sp3_F_contig3502_9898_1 | -
1.14.13.70-RXN: sterol,NADPH:oxygen oxidoreductase (14-methyl cleaving) | obtusifoliol + 3 dioxygen + 3 a reduced [NADPH-hemoprotein reductase] → 4α-methyl-5α-ergosta-8,14,24(28)-trien-3β-ol + formate + 4 H2O + 3 an oxidized [NADPH-hemoprotein reductase] + H+ | cytosol | - | Ecto_sp3_F_contig598_13924_1 | -
RXN-4144: 4α-methyl-5α-ergosta-8,14,24(28)-trien-3β-ol Δ14 reductase | 4α-methyl-5α-ergosta-8,14,24(28)-trien-3β-ol + NADPH + H+ → 4α-methylfecosterol + NADP+ | cytosol | - | (Ecto_sp3_F_contig193_5635_1) or (Ecto_sp3_F_contig1301_2324_1) or (Ecto_sp3_F_contig50533_12574_1) | -
RXN-22206 | isoavenasterol + 2 a ferrocytochrome b5 + dioxygen + 2 H+ → 5-dehydroisoavenasterol + 2 a ferricytochrome b5 + 2 H2O | cytosol | - | Ecto_sp3_F_contig66_14662_1 | -
RXN-22198 | 5-dehydroisoavenasterol + NADPH + H+ → fucosterol + NADP+ | cytosol | - | (Ecto_sp3_F_contig455_11716_1) or (Ecto_sp3_F_contig1306_2348_1) | -
RXN-22196 | fucosterol + NADPH + H+ → clionasterol + NADP+ | cytosol | - | Ecto_sp3_F_contig50533_12574_1 | -
RXN-4021: rxn07312 | S-adenosyl-L-methionine + cycloartenol → H+ + S-adenosyl-L-homocysteine + 24-methylenecycloartanol | cytosol | - | (Ecto_sp3_F_contig18293_5217_1) or (Ecto_sp3_F_contig4327_11342_1) | -
RXN3O-218: C-5 sterol desaturase | episterol + dioxygen + 2 a ferrocytochrome b5 + 2 H+ → ergosta-5,7,24(28)-trien-3β-ol + 2 H2O + 2 a ferricytochrome b5 | cytosol | - | Ecto_sp3_F_contig66_14662_1 | -
RXN-707 | ergosta-5,7,24(28)-trien-3β-ol + NADPH + H+ → chalinasterol + NADP+ | cytosol | - | (Ecto_sp3_F_contig455_11716_1) or (Ecto_sp3_F_contig1306_2348_1) | -
RXN-22207 | chalinasterol + NADPH + H+ → 24-epi-campesterol + NADP+ | cytosol | - | Ecto_sp3_F_contig50533_12574_1 | -

Genes: Ecto_sp3_F_contig598_13924_1, Ecto_sp3_F_contig3502_9898_1, Ecto_sp3_F_contig50533_12574_1, Ecto_sp3_F_contig455_11716_1, Ecto_sp3_F_contig1306_2348_1, Ecto_sp3_F_contig66_14662_1, Ecto_sp3_F_contig18293_5217_1, Ecto_sp3_F_contig4327_11342_1, Ecto_sp3_F_contig193_5635_1, Ecto_sp3_F_contig1301_2324_1